wax esters biosynthesis II in an organism or community that the file does not name
Subsystem of GCA_009680455.1 (dienerlab/2026_strain_course), a genome-scale metabolic model of an organism or community that the file does not name. It holds 33 reactions and 1 gene.

1. Butanoate:CoA ligase (AMP-forming), EC 6.2.1.2, 6.2.1.3
   ATP + CoA + Butyrate -> PPi + H+ + AMP + Butyryl-CoA  (cytosol)
   Genes: WKRD01000008_1_60
   KEGG R01176; MetaNetX MNXR106852

2. Palmitate:CoA ligase (AMP-forming), EC 6.2.1.2, 6.2.1.3
   ATP + CoA + Palmitate -> PPi + H+ + AMP + Palmitoyl-CoA  (cytosol)
   Genes: WKRD01000008_1_60
   KEGG R01280; MetaNetX MNXR99153

3. FACOAL140(ISO), EC 6.2.1.2, 6.2.1.3
   ATP + CoA + fa1 -> PPi + AMP + fa1coa  (cytosol)
   Genes: WKRD01000008_1_60

4. FACOAL150(anteiso), EC 6.2.1.2, 6.2.1.3
   ATP + CoA + fa4 -> PPi + AMP + fa4coa  (cytosol)
   Genes: WKRD01000008_1_60

5. FACOAL150(ISO), EC 6.2.1.2, 6.2.1.3
   ATP + CoA + fa3 -> PPi + AMP + fa3coa  (cytosol)
   Genes: WKRD01000008_1_60

6. FACOAL160(ISO), EC 6.2.1.2, 6.2.1.3
   ATP + CoA + fa6 -> PPi + AMP + fa6coa  (cytosol)
   Genes: WKRD01000008_1_60

7. FACOAL170(anteiso), EC 6.2.1.2, 6.2.1.3
   ATP + CoA + fa12 -> PPi + AMP + fa12coa  (cytosol)
   Genes: WKRD01000008_1_60

8. FACOAL170(ISO), EC 6.2.1.2, 6.2.1.3
   ATP + CoA + fa11 -> PPi + AMP + fa11coa  (cytosol)
   Genes: WKRD01000008_1_60

9. acyl-coenzyme A ligase, EC 6.2.1.2, 6.2.1.3
   ATP + CoA + Myristic acid -> PPi + H+ + AMP + Myristoyl-CoA  (cytosol)
   Genes: WKRD01000008_1_60

10. fatty-acid-CoA ligase (decanoate transport via vectoral Co-A coupling), EC 6.2.1.2, 6.2.1.3
   ATP [cytosol] + CoA [cytosol] + H+ [extracellular space] + Decanoate [extracellular space] -> PPi [cytosol] + 2 H+ [cytosol] + AMP [cytosol] + Decanoyl-CoA [cytosol]
   Genes: WKRD01000008_1_60

11. fatty-acid-CoA ligase (dodecanoate transport via vectoral Co-A coupling), EC 6.2.1.2, 6.2.1.3
   ATP [cytosol] + CoA [cytosol] + H+ [extracellular space] + ddca [extracellular space] -> PPi [cytosol] + 2 H+ [cytosol] + AMP [cytosol] + Lauroyl-CoA [cytosol]
   Genes: WKRD01000008_1_60

12. fatty-acid-CoA ligase (tetradecanoate transport via vectoral Co-A coupling), EC 6.2.1.2, 6.2.1.3
   ATP [cytosol] + CoA [cytosol] + H+ [extracellular space] + Myristic acid [extracellular space] -> PPi [cytosol] + 2 H+ [cytosol] + AMP [cytosol] + Myristoyl-CoA [cytosol]
   Genes: WKRD01000008_1_60

13. fatty-acid-CoA ligase (tetradecenoate transport via vectoral Co-A coupling), EC 6.2.1.2, 6.2.1.3
   ATP [cytosol] + CoA [cytosol] + H+ [extracellular space] + tetradecenoate [extracellular space] -> PPi [cytosol] + H+ [cytosol] + AMP [cytosol] + Tetradecenoyl-CoA [cytosol]
   Genes: WKRD01000008_1_60

14. fatty-acid-CoA ligase (hexadecanoate transport via vectoral Co-A coupling), EC 6.2.1.2, 6.2.1.3
   ATP [cytosol] + CoA [cytosol] + H+ [extracellular space] + Palmitate [extracellular space] -> PPi [cytosol] + 2 H+ [cytosol] + AMP [cytosol] + Palmitoyl-CoA [cytosol]
   Genes: WKRD01000008_1_60

15. fatty-acid-CoA ligase (hexadecenoate transport via vectoral Co-A coupling), EC 6.2.1.2, 6.2.1.3
   ATP [cytosol] + CoA [cytosol] + H+ [extracellular space] + hexadecenoate [extracellular space] -> PPi [cytosol] + H+ [cytosol] + AMP [cytosol] + Hexadecenoyl-CoA [cytosol]
   Genes: WKRD01000008_1_60

16. fatty-acid-CoA ligase (octadecanoate transport via vectoral Co-A coupling), EC 6.2.1.2, 6.2.1.3
   ATP [cytosol] + CoA [cytosol] + H+ [extracellular space] + ocdca [extracellular space] -> PPi [cytosol] + 2 H+ [cytosol] + AMP [cytosol] + strcoa [cytosol]
   Genes: WKRD01000008_1_60

17. fatty-acid-CoA ligase (octadecenoate transport via vectoral Co-A coupling), EC 6.2.1.2, 6.2.1.3
   ATP [cytosol] + CoA [cytosol] + H+ [extracellular space] + octadecenoate [extracellular space] -> PPi [cytosol] + H+ [cytosol] + AMP [cytosol] + Octadecenoyl-CoA [cytosol]
   Genes: WKRD01000008_1_60

18. fatty-acid-CoA ligase (hexanoate transport via vectoral Co-A coupling), EC 6.2.1.2, 6.2.1.3
   ATP [cytosol] + CoA [cytosol] + H+ [extracellular space] + Hexanoate [extracellular space] -> PPi [cytosol] + 2 H+ [cytosol] + AMP [cytosol] + Hexanoyl-CoA [cytosol]
   Genes: WKRD01000008_1_60

19. fatty-acid-CoA ligase (octanoate transport via vectoral Co-A coupling), EC 6.2.1.2, 6.2.1.3
   ATP [cytosol] + CoA [cytosol] + H+ [extracellular space] + octanoate [extracellular space] -> PPi [cytosol] + 2 H+ [cytosol] + AMP [cytosol] + Octanoyl-CoA [cytosol]
   Genes: WKRD01000008_1_60

20. octanoyl-CoA ligase, EC 6.2.1.2, 6.2.1.3
   ATP + CoA + octanoate -> PPi + H+ + AMP + Octanoyl-CoA  (cytosol)
   Genes: WKRD01000008_1_60
   MetaNetX MNXR99205

21. fatty-acid--CoA ligase (octadecynoate), EC 6.2.1.2, 6.2.1.3
   ATP + CoA + octadecynoate -> PPi + AMP + Octadecynoyl-CoA  (cytosol)
   Genes: WKRD01000008_1_60

22. acyl-coenzyme A ligase, EC 6.2.1.2, 6.2.1.3
   ATP + CoA + ocdca -> PPi + H+ + AMP + strcoa  (cytosol)
   Genes: WKRD01000008_1_60
   MetaNetX MNXR99164

23. acyl-coenzyme A ligase, EC 6.2.1.2, 6.2.1.3
   ATP + CoA + ddca -> PPi + H+ + AMP + Lauroyl-CoA  (cytosol)
   Genes: WKRD01000008_1_60
   MetaNetX MNXR120051

24. fatty-acid--CoA ligase (decanoate), peroxisomal, EC 6.2.1.2, 6.2.1.3
   ATP + CoA + Decanoate -> PPi + H+ + AMP + Decanoyl-CoA  (cytosol)
   Genes: WKRD01000008_1_60
   MetaNetX MNXR118203

25. fatty-acid--CoA ligase (Iso-C16:1), EC 6.2.1.2, 6.2.1.3
   ATP + CoA + Fatty acid (Iso-C16:1) <-> PPi + H+ + AMP + Iso-C16:1 CoA  (cytosol)
   Genes: WKRD01000008_1_60

26. fatty-acid--CoA ligase (anteiso-C17:1), EC 6.2.1.2, 6.2.1.3
   ATP + CoA + Fatty acid (Anteiso-C17:1) <-> PPi + H+ + AMP + Anteiso-C17:1 CoA  (cytosol)
   Genes: WKRD01000008_1_60

27. fatty-acid--CoA ligase (Iso-C17:1), EC 6.2.1.2, 6.2.1.3
   ATP + CoA + Fatty acid (Iso-C17:1) <-> PPi + H+ + AMP + Iso-C17:1 CoA  (cytosol)
   Genes: WKRD01000008_1_60

28. fatty-acid--CoA ligase (Iso-C14:0), EC 6.2.1.2, 6.2.1.3
   ATP + CoA + fa1 -> PPi + AMP + Iso-C14:0 CoA  (cytosol)
   Genes: WKRD01000008_1_60

29. fatty-acid--CoA ligase (anteiso-C15:0), EC 6.2.1.2, 6.2.1.3
   ATP + CoA + fa4 -> PPi + AMP + Anteiso-C15:0 CoA  (cytosol)
   Genes: WKRD01000008_1_60

30. fatty-acid--CoA ligase (Iso-C15:0), EC 6.2.1.2, 6.2.1.3
   ATP + CoA + fa3 -> PPi + AMP + Iso-C15:0 CoA  (cytosol)
   Genes: WKRD01000008_1_60

31. fatty-acid--CoA ligase (Iso-C16:0), EC 6.2.1.2, 6.2.1.3
   ATP + CoA + fa6 -> PPi + AMP + Iso-C16:0 CoA  (cytosol)
   Genes: WKRD01000008_1_60

32. fatty-acid--CoA ligase (Iso-C17:0), EC 6.2.1.2, 6.2.1.3
   ATP + CoA + fa11 -> PPi + AMP + Iso-C17:0 CoA  (cytosol)
   Genes: WKRD01000008_1_60

33. acyl coa transferase (c18:1(c9)), EC 6.2.1.2, 6.2.1.3
   ATP + CoA + Oleate -> PPi + H+ + AMP + cis-octadec-9-enoyl-coa  (cytosol)
   Genes: WKRD01000008_1_60
   MetaNetX MNXR122919